Roseibacterium-elongatum (paromita98/RECONSTRUCTION-OF-GENOME-SCALE-METABOLIC-MODEL): cholesterol degradation to androstenedione II (cholesterol dehydrogenase)
Organism: Roseicyclus elongatus
41 reactions and 4 genes.

1. Succinyl-CoA:acetyl-CoA C-acyltransferase, EC 2.3.1.174
   CoA + 3-Oxoadipyl-CoA -> Acetyl-CoA + Succinyl-CoA  (cytosol)
   Genes: NZ_CP004372_1_2277660_2278862

2. acetyl-CoA:propanoyl-CoA 2-C-acetyltransferase, EC 2.3.1.9, 2.3.1.16
   Acetyl-CoA + Propionyl-CoA <-> CoA + 2-Methylacetoacetyl-CoA  (cytosol)
   Genes: NZ_CP004372_1_2277660_2278862

3. butanoyl-CoA:acetyl-CoA C-butanoyltransferase, EC 2.3.1.9, 2.3.1.16
   Acetyl-CoA + Butyryl-CoA <-> CoA + 3-Oxohexanoyl-CoA  (cytosol)
   Genes: NZ_CP004372_1_2277660_2278862

4. (S)-Hydroxyhexanoyl-CoA:NAD+ oxidoreductase, EC 1.1.1.35
   NAD + (S)-Hydroxyhexanoyl-CoA <-> H+ + NADH + 3-Oxohexanoyl-CoA  (cytosol)
   Genes: NZ_CP004372_1_2295859_2297715 or NZ_CP004372_1_3503063_3505222

5. Octanoyl-CoA:acetyl-CoA C-acyltransferase, EC 2.3.1.9, 2.3.1.16
   Acetyl-CoA + Octanoyl-CoA <-> CoA + 3-Oxodecanoyl-CoA  (cytosol)
   Genes: NZ_CP004372_1_2277660_2278862

6. (S)-Hydroxydecanoyl-CoA:NAD+ oxidoreductase, EC 1.1.1.35
   NAD + (S)-Hydroxydecanoyl-CoA <-> H+ + NADH + 3-Oxodecanoyl-CoA  (cytosol)
   Genes: NZ_CP004372_1_2295859_2297715 or NZ_CP004372_1_3503063_3505222

7. myristoyl-CoA:acetylCoA C-myristoyltransferase, EC 2.3.1.9, 2.3.1.16
   Acetyl-CoA + Myristoyl-CoA <-> CoA + 3-Oxopalmitoyl-CoA  (cytosol)
   Genes: NZ_CP004372_1_2277660_2278862

8. (S)-3-Hydroxyhexadecanoyl-CoA:NAD+ oxidoreductase, EC 1.1.1.35
   NAD + (S)-3-Hydroxyhexadecanoyl-CoA <-> H+ + NADH + 3-Oxopalmitoyl-CoA  (cytosol)
   Genes: NZ_CP004372_1_2295859_2297715 or NZ_CP004372_1_3503063_3505222

9. Decanoyl-CoA:acetyl-CoA C-acyltransferase, EC 2.3.1.9, 2.3.1.16
   Acetyl-CoA + Decanoyl-CoA <-> CoA + 3-Oxododecanoyl-CoA  (cytosol)
   Genes: NZ_CP004372_1_2277660_2278862

10. (S)-3-Hydroxydodecanoyl-CoA:NAD+ oxidoreductase, EC 1.1.1.35
   NAD + (S)-3-Hydroxydodecanoyl-CoA <-> H+ + NADH + 3-Oxododecanoyl-CoA  (cytosol)
   Genes: NZ_CP004372_1_2295859_2297715 or NZ_CP004372_1_3503063_3505222

11. Hexanoyl-CoA:acetyl-CoA C-acyltransferase, EC 2.3.1.9, 2.3.1.16
   Acetyl-CoA + Hexanoyl-CoA <-> CoA + 3-Oxooctanoyl-CoA  (cytosol)
   Genes: NZ_CP004372_1_2277660_2278862

12. (S)-Hydroxyoctanoyl-CoA:NAD+ oxidoreductase, EC 1.1.1.35
   NAD + (S)-Hydroxyoctanoyl-CoA <-> H+ + NADH + 3-Oxooctanoyl-CoA  (cytosol)
   Genes: NZ_CP004372_1_2295859_2297715 or NZ_CP004372_1_3503063_3505222

13. rxn03796, EC 2.3.1.9, 2.3.1.16
   CoA + Benzoyl acetyl-CoA <-> H+ + Acetyl-CoA + Benzoyl-CoA  (cytosol)
   Genes: NZ_CP004372_1_2277660_2278862

14. Acyl-CoA:acetyl-CoA C-acyltransferase, EC 2.3.1.9, 2.3.1.16
   Acetyl-CoA + Acyl-CoA <-> CoA + 3-Oxoacyl-CoA  (cytosol)
   Genes: NZ_CP004372_1_2277660_2278862

15. (3S)-3-Hydroxyacyl-CoA:NAD+ oxidoreductase, EC 1.1.1.35
   NAD + (S)-3-Hydroxyacyl-CoA <-> H+ + NADH + 3-Oxoacyl-CoA  (cytosol)
   Genes: NZ_CP004372_1_2295859_2297715 or NZ_CP004372_1_3503063_3505222

16. Lauroyl-CoA:acetyl-CoA C-acyltransferase, EC 2.3.1.9, 2.3.1.16
   Acetyl-CoA + Lauroyl-CoA <-> CoA + 3-Oxotetradecanoyl-CoA  (cytosol)
   Genes: NZ_CP004372_1_2277660_2278862

17. (S)-3-Hydroxytetradecanoyl-CoA:NAD+ oxidoreductase, EC 1.1.1.35
   H+ + NADH + 3-Oxotetradecanoyl-CoA -> NAD + (S)-3-Hydroxytetradecanoyl-CoA  (cytosol)
   Genes: NZ_CP004372_1_2295859_2297715 or NZ_CP004372_1_3503063_3505222

18. rxn07681, EC 2.3.1.9, 2.3.1.16
   Acetyl-CoA + OPC6-CoA <-> CoA + 3-Oxo-OPC8-CoA  (cytosol)
   Genes: NZ_CP004372_1_2277660_2278862

19. rxn07680, EC 1.1.1.35
   NAD + 3-Hydroxy-OPC8-CoA <-> H+ + NADH + 3-Oxo-OPC8-CoA  (cytosol)
   Genes: NZ_CP004372_1_2295859_2297715 or NZ_CP004372_1_3503063_3505222

20. rxn07685, EC 2.3.1.9, 2.3.1.16
   Acetyl-CoA + OPC4-CoA <-> CoA + 3-Oxo-OPC6-CoA  (cytosol)
   Genes: NZ_CP004372_1_2277660_2278862

21. rxn07684, EC 1.1.1.35
   NAD + 3-Hydroxy-OPC6-CoA <-> H+ + NADH + 3-Oxo-OPC6-CoA  (cytosol)
   Genes: NZ_CP004372_1_2295859_2297715 or NZ_CP004372_1_3503063_3505222

22. rxn07689, EC 2.3.1.9, 2.3.1.16
   Acetyl-CoA + (+)-7-Isojasmonic acid CoA <-> CoA + 3-Oxo-OPC4-CoA  (cytosol)
   Genes: NZ_CP004372_1_2277660_2278862

23. rxn07688, EC 1.1.1.35
   NAD + 3-Hydroxy-OPC4-CoA <-> H+ + NADH + 3-Oxo-OPC4-CoA  (cytosol)
   Genes: NZ_CP004372_1_2295859_2297715 or NZ_CP004372_1_3503063_3505222

24. rxn07727, EC 2.3.1.9, 2.3.1.16
   Acetyl-CoA + (4Z,7Z,10Z,13Z,16Z,19Z)-Docosahexaenoyl-CoA <-> CoA + (6Z,9Z,12Z,15Z,18Z,21Z)-3-Oxotetracosahexa-6,9,12,15,18,21-enoyl-CoA  (cytosol)
   Genes: NZ_CP004372_1_2277660_2278862

25. rxn07743, EC 2.3.1.9, 2.3.1.16
   Acetyl-CoA + (4Z,7Z,10Z,13Z,16Z)-Docosapentaenoyl-CoA <-> CoA + (6Z,9Z,12Z,15Z,18Z)-3-Oxotetracosapenta-6,9,12,15,18-enoyl-CoA  (cytosol)
   Genes: NZ_CP004372_1_2277660_2278862

26. 7-methyl-3-oxo-6-octenoyl-CoA:acetyl-CoA C-acyltransferase, EC 2.3.1.9, 2.3.1.16
   CoA + 7-Methyl-3-oxo-6-octenoyl-CoA <-> Acetyl-CoA + 5-Methylhex-4-enoyl-CoA  (cytosol)
   Genes: NZ_CP004372_1_2277660_2278862

27. 3-methylcrotonyl-CoA:acetyl-CoA C-acyltransferase, EC 2.3.1.9, 2.3.1.16
   CoA + 5-Methyl-3-oxo-4-hexenoyl-CoA <-> H+ + Acetyl-CoA + Dimethylacryloyl-CoA  (cytosol)
   Genes: NZ_CP004372_1_2277660_2278862

28. (S)-3-Hydroxybutanoyl-CoA:NAD+ oxidoreductase, EC 1.1.1.35
   NAD + (S)-3-Hydroxybutyryl-CoA <-> H+ + NADH + Acetoacetyl-CoA  (cytosol)
   Genes: NZ_CP004372_1_2295859_2297715 or NZ_CP004372_1_3503063_3505222

29. 3alpha,7alpha,24-trihydroxy-5beta-cholestanoyl-CoA:NAD+ oxidoreductase, EC 1.1.1.35
   NAD + 3alpha,7alpha,24-Trihydroxy-5beta-cholestanoyl-CoA <-> H+ + NADH + 3alpha,7alpha-Dihydroxy-5beta-24-oxocholestanoyl-CoA  (cytosol)
   Genes: NZ_CP004372_1_2295859_2297715 or NZ_CP004372_1_3503063_3505222

30. acetyl-CoA C-acyltransferase, putative / 3-ketoacyl-CoA thiolase, putative, EC 2.3.1.9, 2.3.1.16
   CoA + 3alpha,7alpha-Dihydroxy-5beta-24-oxocholestanoyl-CoA -> Propionyl-CoA + Chenodeoxyglycocholoyl-CoA  (cytosol)
   Genes: NZ_CP004372_1_2277660_2278862

31. 3alpha,7alpha,12alpha-trihydroxy-5beta-cholanoyl-CoA:propanoyl-CoA C-acyltransferase, EC 2.3.1.176, 2.3.1.154
   Propionyl-CoA + Choloyl-CoA <-> CoA + 3alpha,7alpha,12alpha-Trihydroxy-5beta-24-oxocholestanoyl-CoA  (cytosol)
   Genes: NZ_CP004372_1_2277660_2278862 or NZ_CP004372_1_3500904_3502112

32. 3alpha,7alpha,12alpha,24-tetrahydroxy-5beta-cholestanoyl-CoA:NAD+ oxidoreductase, EC 1.1.1.35
   NAD + 3alpha,7alpha,12alpha,24-Tetrahydroxy-5beta-cholestanoyl-CoA <-> H+ + NADH + 3alpha,7alpha,12alpha-Trihydroxy-5beta-24-oxocholestanoyl-CoA  (cytosol)
   Genes: NZ_CP004372_1_2295859_2297715 or NZ_CP004372_1_3503063_3505222

33. 3alpha,7alpha,12alpha,24-tetrahydroxy-5beta-cholestanoyl-CoA:NAD+ oxidoreductase, EC 1.1.1.35
   NAD + (24R,25R)-3alpha,7alpha,12alpha,24-Tetrahydroxy-5beta-cholestan-26- oyl-CoA <-> H+ + NADH + 3alpha,7alpha,12alpha-Trihydroxy-5beta-24-oxocholestanoyl-CoA  (cytosol)
   Genes: NZ_CP004372_1_2295859_2297715 or NZ_CP004372_1_3503063_3505222

34. 4,8,12-Trimethyltridecanoyl-CoA:propanoyl-CoA C2-4,8,12-trimethyltridecanoyltransferase, EC 2.3.1.176, 2.3.1.154
   Propionyl-CoA + 4,8,12-Trimethyltridecanoyl-CoA <-> CoA + 3-Oxopristanoyl-CoA  (cytosol)
   Genes: NZ_CP004372_1_2277660_2278862 or NZ_CP004372_1_3500904_3502112

35. Propanoyl-CoA:acetyl-CoA C-acyltransferase, EC 2.3.1.176, 2.3.1.154
   Propionyl-CoA + Chenodeoxycholoyl-CoA <-> CoA + 3alpha,7alpha-Dihydroxy-5beta-24-oxocholestanoyl-CoA  (cytosol)
   Genes: NZ_CP004372_1_2277660_2278862 or NZ_CP004372_1_3500904_3502112

36. (3S)-3-Hydroxyacyl-CoA:NAD+ oxidoreductase, EC 1.1.1.35
   NAD + (Hydroxymethylphenyl)succinyl-CoA <-> H+ + NADH + Benzoylsuccinyl-CoA  (cytosol)
   Genes: NZ_CP004372_1_2295859_2297715 or NZ_CP004372_1_3503063_3505222

37. (S)-3-hydroxyacyl-CoA:NAD+ oxidoreductase, EC 1.1.1.35
   H+ + NADH + 3-Oxoadipyl-CoA -> NAD + (3S)-3-Hydroxyadipyl-CoA  (cytosol)
   Genes: NZ_CP004372_1_2295859_2297715 or NZ_CP004372_1_3503063_3505222

38. 3-hydroxy-5-methylhex-4-enoyl-CoA:NAD+ oxidoreductase, EC 1.1.1.35
   NAD + 3-Hydroxy-5-methylhex-4-enoyl-CoA <-> H+ + NADH + 5-Methyl-3-oxo-4-hexenoyl-CoA  (cytosol)
   Genes: NZ_CP004372_1_2295859_2297715 or NZ_CP004372_1_3503063_3505222

39. 3-hydroxyacyl-CoA dehydrogenase (3-oxooctadecanoyl-CoA), EC 1.1.1.35
   NAD + (S)-3-Hydroxyoctadecanoyl-CoA -> H+ + NADH + 3-Oxostearoyl-CoA  (cytosol)
   Genes: NZ_CP004372_1_2295859_2297715 or NZ_CP004372_1_3503063_3505222

40. 3-ketoacyl-CoA thiolase, EC 2.3.1.9, 2.3.1.16
   CoA + 3-Oxostearoyl-CoA -> H+ + Acetyl-CoA + Palmitoyl-CoA  (cytosol)
   Genes: NZ_CP004372_1_2277660_2278862

41. 3-Hydroxy-2-methylpropanoate:NAD+ oxidoreductase, EC 1.1.1.35
   NAD + (2R)-3-hydroxy-2-methylpropanoate <-> H+ + NADH + (2S)-2-methyl-3-oxopropanoate  (cytosol)
   Genes: NZ_CP004372_1_2295859_2297715 or NZ_CP004372_1_3503063_3505222